Cardiolipin Biosynthesis CL(i-13:0/a-15:0/i-12:0/i-20:0) (SMP0055708, PW056625)

Organism: Homo sapiens
Category: Disease

Summary
Cardiolipin (CL) is an important component of the inner mitochondrial membrane where it constitutes about 20% of the total lipid composition. It is essential for the optimal function of numerous enzymes that are involved in mitochondrial energy metabolism. (Wikipedia) Cardiolipin biosynthesis occurs mainly in the mitochondria, but there also exists an alternative synthesis route for CDP-diacylglycerol that takes place in the endoplasmic reticulum. This second route may supplement this pathway. All membrane-localized enzymes are coloured dark green in the image. First, dihydroxyacetone phosphate (or glycerone phosphate) from glycolysis is used by the cytosolic enzyme glycerol-3-phosphate dehydrogenase [NAD(+)] to synthesize sn-glycerol 3-phosphate. Second, the mitochondrial outer membrane enzyme glycerol-3-phosphate acyltransferase esterifies an acyl-group to the sn-1 position of sn-glycerol 3-phosphate to form 1-acyl-sn-glycerol 3-phosphate (lysophosphatidic acid or LPA). Third, the enzyme 1-acyl-sn-glycerol-3-phosphate acyltransferase converts LPA into phosphatidic acid (PA or 1,2-diacyl-sn-glycerol 3-phosphate) by esterifying an acyl-group to the sn-2 position of the glycerol backbone. PA is then transferred to the inner mitochondrial membrane to continue cardiolipin synthesis. Fourth, magnesium-dependent phosphatidate cytidylyltransferase catalyzes the conversion of PA into CDP-diacylglycerol. Fifth, CDP-diacylglycerol--glycerol-3-phosphate 3-phosphatidyltransferase synthesizes phosphatidylglycerophosphate (PGP). Sixth, phosphatidylglycerophosphatase and protein-tyrosine phosphatase dephosphorylates PGP to form phosphatidylglycerol (PG). Last, cardiolipin synthase catalyzes the synthesis of cardiolipin by transferring a phosphatidyl group from a second CDP-diacylglycerol to PG. It requires a divalent metal cation cofactor. Newly synthesized cardiolipins undergo remodeling, a process carried out by the enzyme tafazzin. A mutated tafazzin gene disrupts this post-synthetic remodeling and causes Barth syndrome (BTHS), an X-linked human disease (PMID: 16973164). BTHS patients seem to lack acyl specificity and consequently, many potential cardiolipin species can exist (PMID: 16226238).

Reactions and transport
1. NADH + Dihydroxyacetone phosphate + Hydrogen Ion => NAD + Glycerol 3-phosphate; catalysed by Glycerol-3-phosphate dehydrogenase [NAD(+)], cytoplasmic (GPD1)
2. Isotridecanoyl-CoA + Glycerol 3-phosphate => Coenzyme A + LPA(i-13:0/0:0); catalysed by Glycerol-3-phosphate acyltransferase 1, mitochondrial (GPAM)
3. LPA(i-13:0/0:0) + Anteisopentadecanoyl-CoA => Coenzyme A + PA(i-13:0/a-15:0); catalysed by 1-acyl-sn-glycerol-3-phosphate acyltransferase epsilon (AGPAT5)
4. Cytidine triphosphate + PA(i-13:0/a-15:0) => CDP-DG(i-13:0/a-15:0) + Pyrophosphate; catalysed by Phosphatidate cytidylyltransferase 2 (CDS2); EC 2.7.7.41
5. CDP-DG(i-13:0/a-15:0) + Glycerol 3-phosphate => PGP(i-13:0/a-15:0) + Cytidine monophosphate; catalysed by CDP-diacylglycerol--glycerol-3-phosphate 3-phosphatidyltransferase, mitochondrial (PGS1); EC 2.7.8.5
6. PGP(i-13:0/a-15:0) + Water => PG(i-13:0/a-15:0) + Phosphate; catalysed by Phosphatidylglycerophosphatase and protein-tyrosine phosphatase 1 (PTPMT1)
7. CDP-DG(i-12:0/i-20:0) + PG(i-13:0/a-15:0) => Cytidine monophosphate + CL(i-13:0/a-15:0/i-12:0/i-20:0); catalysed by Cardiolipin synthase (CRLS1)

Linked pathways
Glycolysis via Dihydroxyacetone phosphate

Proteins
Phosphatidate cytidylyltransferase 2 (CDS2, O95674); Cardiolipin synthase (CRLS1, Q9UJA2); CDP-diacylglycerol--glycerol-3-phosphate 3-phosphatidyltransferase, mitochondrial (PGS1, Q32NB8); Glycerol-3-phosphate acyltransferase 1, mitochondrial (GPAM, Q9HCL2); Glycerol-3-phosphate dehydrogenase [NAD(+)], cytoplasmic (GPD1, P21695); Phosphatidylglycerophosphatase and protein-tyrosine phosphatase 1 (PTPMT1, Q8WUK0); 1-acyl-sn-glycerol-3-phosphate acyltransferase epsilon (AGPAT5, Q9NUQ2)

Metabolites
Anteisopentadecanoyl-CoA; CDP-DG(i-12:0/i-20:0); CDP-DG(i-13:0/a-15:0); CL(i-13:0/a-15:0/i-12:0/i-20:0); Coenzyme A; Cytidine monophosphate; Cytidine triphosphate; Dihydroxyacetone phosphate; Glycerol 3-phosphate; Hydrogen Ion; Isotridecanoyl-CoA; LPA(i-13:0/0:0); NAD; NADH; PA(i-13:0/a-15:0); PG(i-13:0/a-15:0); PGP(i-13:0/a-15:0); Phosphate; Pyrophosphate; Water

References
PMID 16678169, PMID 21173190, PMID 22409430, PMID 18238778, PMID 16460752, PMID 24549054, PMID 7772607, PMID 14702039, PMID 17974005